One subsystem of lane122s000528_shovill (franciscozorrilla/soil_auxo), a genome-scale metabolic model of an organism or community that the file does not name: 9 reactions and 15 genes.
The model file names no subsystems; reactions are grouped by the subsystem or pathway that their identifiers have in BiGG, VMH, KEGG or MetaCyc, so a group may be only a fragment of its pathway.

1. Fumarase, EC 4.2.1.2
   Fumarate + H2O <=> L-Malate  (cytosol)
   Genes: contig00003_460

2. Malate dehydrogenase, EC 1.1.1.299, 1.1.1.37
   L-Malate + NAD+ <=> H+ + NADH + Oxaloacetate  (cytosol)
   Genes: contig00002_924

3. Citrate synthase, EC 2.3.3.1, 2.3.3.16, 2.3.3.3
   Acetyl-CoA + H2O + Oxaloacetate => Citrate + CoA + H+  (cytosol)
   Genes: contig00001_980 or contig00002_926

4. Aconitate hydratase, EC 4.2.1.3
   Citrate <=> Isocitrate  (cytosol)
   Genes: contig00001_37

5. Isocitrate dehydrogenase (NADP), EC 1.1.1.42
   Isocitrate + NADP+ <=> 2-Oxoglutarate + CO2 + NADPH  (cytosol)
   Genes: contig00002_925

6. 2-Oxogluterate dehydrogenase, EC 1.2.1.52, 1.2.4.2, 1.8.1.4, 2.3.1.61
   2-Oxoglutarate + CoA + NAD+ => CO2 + NADH + Succinyl-CoA  (cytosol)
   Genes: contig00001_440 and contig00002_111 and contig00002_112

7. Succinyl-CoA synthetase (ADP-forming), EC 6.2.1.5
   ATP + CoA + Succinate <=> ADP + Phosphate + Succinyl-CoA  (cytosol)
   Genes: contig00001_290 and contig00001_291

8. 2 oxoglutarate decarboxylase, EC 4.1.1.71
   2-Oxoglutarate + H+ => CO2 + Succinic semialdehyde  (cytosol)
   Genes: contig00002_1094

9. Succinate dehydrogenase, EC 1.3.5.1
   FADH2 + Fumarate => FAD + Succinate  (cytosol)
   Genes: contig00002_855 and contig00002_856 and contig00002_857

Genes: contig00001_37, contig00001_440, contig00002_111, contig00002_112, contig00001_980, contig00002_926, contig00003_460, contig00002_925, contig00002_924, contig00002_1094, contig00002_855, contig00002_856, contig00002_857, contig00001_290, contig00001_291

Subsystem: Citric Acid Cycle